AGORA2 Enterococcus faecium 109 A1: Terpenoid backbone biosynthesis
Organism: Enterococcus faecium 109 A1
12 reactions and 4 genes.

reaction | equation | compartment | EC | gene rule | PMID
DXPS: 1-deoxy-D-xylulose 5-phosphate synthase | Glyceraldehyde 3-phosphate + H+ + Pyruvate -> CO2 + 1-deoxy-D-xylulose 5-phosphate | cytosol | 4.1.3.37 | - | -
DXPRIi: 1-deoxy-D-xylulose reductoisomerase | 1-deoxy-D-xylulose 5-phosphate + H+ + NADPH -> 2-C-methyl-D-erythritol 4-phosphate + NADP+ | cytosol | 1.1.1.267 | - | -
MEPCT: 2-C-methyl-D-erythritol 4-phosphate cytidylyltransferase | 2-C-methyl-D-erythritol 4-phosphate + CTP + H+ -> 4-(cytidine 5-diphospho)-2-C-methyl-D-erythritol + Diphosphate | cytosol | 2.7.7.60 | SCW_RS13975 | -
CDPMEK: 4-(cytidine 5-diphospho)-2-C-methyl-D-erythritol kinase | 4-(cytidine 5-diphospho)-2-C-methyl-D-erythritol + ATP -> 2-phospho-4-(cytidine 5-diphospho)-2-C-methyl-D-erythritol + ADP + H+ | cytosol | 2.7.1.148 | SCW_RS07395 | -
MECDPS: 2-C-methyl-D-erythritol 2,4-cyclodiphosphate synthase | 2-phospho-4-(cytidine 5-diphospho)-2-C-methyl-D-erythritol -> 2-C-methyl-D-erythritol 2,4-cyclodiphosphate + CMP | cytosol | 4.6.1.12 | - | -
MECDPDH2: 2C-methyl-D-erythritol 2,4 cyclodiphosphate dehydratase | 2-C-methyl-D-erythritol 2,4-cyclodiphosphate + NADH -> 1-hydroxy-2-methyl-2-(E)-butenyl 4-diphosphate + H2O + NAD+ | cytosol | 1.17.7.1 | - | -
DMPPS: 1-hydroxy-2-methyl-2-(E)-butenyl 4-diphosphate reductase (dmpp) | 1-hydroxy-2-methyl-2-(E)-butenyl 4-diphosphate + H+ + NADH -> Dimethylallyl diphosphate + H2O + NAD+ | cytosol | 1.17.1.2 | - | -
GGTT: geranylgeranyltranstransferase | 2-trans,6-trans,10-trans-geranylgeranyl diphosphate(3-) + Isopentenyl diphosphate -> all-trans-Pentaprenyl diphosphate + Diphosphate | cytosol | 2.5.1.81 | SCW_RS06975 or SCW_RS06970 | -
PPTT: trans-pentaprenyltranstransferase | Isopentenyl diphosphate + all-trans-Pentaprenyl diphosphate -> all-trans-Hexaprenyl diphosphate + Diphosphate | cytosol | 2.5.1.90 | SCW_RS06975 or SCW_RS06970 | -
HEXTT: trans-hexaprenyltranstransferase | all-trans-Hexaprenyl diphosphate + Isopentenyl diphosphate -> all-trans-Heptaprenyl diphosphate + Diphosphate | cytosol | 2.5.1.30 | SCW_RS06970 and SCW_RS06975 | -
HETT: all-trans-Heptaprenyltransferase | all-trans-Heptaprenyl diphosphate + Isopentenyl diphosphate -> all-trans-Octaprenyl diphosphate + Diphosphate | cytosol | 2.5.1.90 | - | -
PREN: prenyl transferase | Farnesyl diphosphate + 4 Isopentenyl diphosphate -> all-trans-Heptaprenyl diphosphate + 4 Diphosphate | cytosol | 2.5.1.30 | - | -